# Metabolic pathways - Alligator sinensis (Chinese alligator) (part 12 of 14)
KEGG pathway asn01100
Organism: Alligator sinensis (Chinese alligator) (Eukaryotes > Animals > Reptiles > Crocodylia)
Projected from a reference pathway through KEGG orthologs, so not all of it need apply to this organism.

## Further reactions
  Glutathione <=> R-S-Glutathione. RX + Glutathione <=> Halide + R-S-Glutathione (R03522, EC 2.5.1.18). Catalysed by glutathione S-transferase: GSTO1 (102369374), 102372304, 102372884, 102373142, 102373393, MGST2 (102374765), 102375949, 102376491, MGST1 (102380037), 102383194, GSTT2B (102383434), MGST3 (102388572), 112547866; prostaglandin-H2 D-isomerase / glutathione transferase: HPGDS (102384182); glutathione S-transferase kappa 1: GSTK1 (102385754); glutathione S-transferase P: GSTP1 (102380698); glutathione transferase: LANCL1 (102386251).
  R-S-Glutathione <=> R-S-Cysteinylglycine. R-S-Glutathione + H2O <=> R-S-Cysteinylglycine + L-Glutamate (R03916, EC 2.3.2.2). Catalysed by gamma-glutamyltranspeptidase / glutathione hydrolase: 102372913, GGT7; gamma-glutamyltranspeptidase / glutathione hydrolase / leukotriene-C4 hydrolase: GGT1, GGT5.
  R-S-Cysteinylglycine <=> S-Substituted L-cysteine. R-S-Cysteinylglycine + H2O <=> S-Substituted L-cysteine + Glycine (R04951, EC 3.4.11.1, 3.4.11.2). Catalysed by aminopeptidase N: ANPEP; cytosol aminopeptidase: LAP3.
  S-Substituted L-cysteine <=> S-Substituted N-acetyl-L-cysteine. Acetyl-CoA + S-Substituted L-cysteine <=> CoA + S-Substituted N-acetyl-L-cysteine (R04950, EC 2.3.1.80). Catalysed by N-acetyltransferase 8: 102374866, 102375188.
  Glutathione disulfide <=> Glutathione. 2 Glutathione + NADP+ <=> Glutathione disulfide + NADPH + H+ (R00115, EC 1.8.1.7). Catalysed by glutathione reductase (NADPH): GSR (102379729).
  Glutathione <=> 5-Oxoproline + Cys-Gly. Glutathione <=> Cys-Gly + 5-Oxoproline (R11861, EC 4.3.2.7). Catalysed by glutathione-specific gamma-glutamylcyclotransferase: CHAC2 (102385590), CHAC1 (102386012).
  Glutathione disulfide <=> Glutathione. Hydrogen peroxide + 2 Glutathione <=> Glutathione disulfide + 2 H2O (R00274, EC 1.11.1.9). Catalysed by glutathione peroxidase: GPX3 (102369719), GPX1 (102377826), GPX2 (102378651), GPX7 (102378898), GPX8 (102382040).
  Glutathione disulfide <=> Glutathione. Insulin + 2 Glutathione <=> Reduced insulin + Glutathione disulfide (R02824, EC 1.8.4.2). Catalysed by protein-disulfide reductase (glutathione): TXNDC12 (102381430).
  Glutathione disulfide <=> Glutathione. Lipid hydroperoxide + 2 Glutathione <=> Lipid + Glutathione disulfide + 2 H2O (R03167, EC 1.11.1.12). Catalysed by phospholipid-hydroperoxide glutathione peroxidase: GPX4 (102386897).
  Glutathione disulfide <=> Glutathione. Protein dithiol + Glutathione disulfide <=> Protein disulfide + 2 Glutathione (R03915, EC 1.8.4.2). Catalysed by protein-disulfide reductase (glutathione): TXNDC12.
  Glutathione disulfide <=> Glutathione. 2 Glutathione + ROOH <=> Glutathione disulfide + H2O + ROH (R12578, EC 1.11.1.27). Catalysed by peroxiredoxin 6: PRDX6.
  Lc4Cer <=> 3'-isoLM1. CMP-N-acetylneuraminate + Lc4Cer <=> CMP + 3'-isoLM1 (R06153, EC 2.4.3.6). Catalysed by N-acetyllactosaminide alpha-2,3-sialyltransferase (sialyltransferase 6): ST3GAL3 (102387225); beta-galactoside alpha-2,3-sialyltransferase (sialyltransferase 4C): ST3GAL4 (102382624).
  3'-isoLM1 <=> Fuc-3'-isoLM1. GDP-L-fucose + 3'-isoLM1 <=> GDP + Fuc-3'-isoLM1 (R06165, EC 2.4.1.65). Catalysed by galactoside 3(4)-fucosyltransferase 3: 102376263, 102376514.
  Lc4Cer <=> IV2Fuc-Lc4Cer. GDP-L-fucose + Lc4Cer <=> GDP + IV2Fuc-Lc4Cer (R06156, EC 2.4.1.69). Catalysed by galactoside 2-L-fucosyltransferase 1/2: 102379237, 102387217.
  IV2Fuc-Lc4Cer <=> IV2Fuc,III4Fuc-Lc4Cer. GDP-L-fucose + IV2Fuc-Lc4Cer <=> GDP + IV2Fuc,III4Fuc-Lc4Cer (R06163, EC 2.4.1.65). Catalysed by galactoside 3(4)-fucosyltransferase 3: 102376263, 102376514.
  Type IB glycolipid <=> BLeb glycolipid. GDP-L-fucose + Type IB glycolipid <=> GDP + BLeb glycolipid (R06164, EC 2.4.1.65). Catalysed by galactoside 3(4)-fucosyltransferase 3: 102376263, 102376514.
  (Gal)3 (Glc)1 (GlcNAc)1 (Cer)1 <=> Type IB glycolipid. GDP-L-fucose + G00038 <=> GDP + Type IB glycolipid (R06170, EC 2.4.1.69). Catalysed by galactoside 2-L-fucosyltransferase 1/2: 102379237, 102387217.
  Paragloboside <=> nLc5Cer. UDP-N-acetyl-D-glucosamine + Paragloboside <=> UDP + nLc5Cer (R05975, EC 2.4.1.149). Catalysed by N-acetyllactosaminide beta-1,3-N-acetylglucosaminyltransferase: B3GNT2 (102370599); beta-1,3-N-acetylglucosaminyltransferase 3: B3GNT3 (102373956); beta-1,3-N-acetylglucosaminyltransferase 4: B3GNT4 (102377528).
  nLc5Cer <=> nLc6Cer. UDP-D-galactose + nLc5Cer <=> UDP + nLc6Cer (R06033, EC 2.4.1.-). Catalysed by beta-1,4-galactosyltransferase 1: B4GALT1; beta-1,4-galactosyltransferase 3: 102370415, 102371026, B4GALT3; beta-1,4-galactosyltransferase 4: B4GALT4.
  nLc6Cer <=> (Gal)3 (Glc)1 (GlcNAc)3 (Cer)1. UDP-N-acetyl-D-glucosamine + nLc6Cer <=> UDP + G00077 (R06189, EC 2.4.1.150). Catalysed by N-acetyllactosaminide beta-1,6-N-acetylglucosaminyltransferase: 102373136, 102374392, 106722091.
  IV3Gala-nLc4-Cer <=> Type II B antigen. GDP-L-fucose + IV3Gala-nLc4-Cer <=> GDP + Type II B antigen (R06027, EC 2.4.1.-). Catalysed by galactoside 2-L-fucosyltransferase 1/2: 102379237, 102387217.
  Type II B antigen <=> III3,IV2Fuca,IV3Gala-nLc4-Cer. Type II B antigen + GDP-L-fucose <=> III3,IV2Fuca,IV3Gala-nLc4-Cer + GDP (R13174, EC 2.4.1.65). Catalysed by galactoside 3(4)-fucosyltransferase 3: 102376263, 102376514.
  Paragloboside <=> IV2Fuc-nLc4Cer. GDP-L-fucose + Paragloboside <=> GDP + IV2Fuc-nLc4Cer (R06024, EC 2.4.1.69). Catalysed by galactoside 2-L-fucosyltransferase 1/2: 102379237, 102387217.
  IV2Fuc-nLc4Cer <=> III3,IV2Fuc-nLc4Cer. GDP-L-fucose + IV2Fuc-nLc4Cer <=> GDP + III3,IV2Fuc-nLc4Cer (R06095, EC 2.4.1.152, 2.4.1.65, 2.4.1.-). Catalysed by galactoside 3(4)-fucosyltransferase 3: 102376263, 102376514; 4-galactosyl-N-acetylglucosaminide 3-alpha-L-fucosyltransferase: FUT9 (102381575); galactoside alpha-1,3-fucosyltransferase 4: FUT4 (102388082).
  Paragloboside <=> III3Fuc-nLc4Cer. GDP-L-fucose + Paragloboside <=> GDP + III3Fuc-nLc4Cer (R06025, EC 2.4.1.152, 2.4.1.65, 2.4.1.-). Catalysed by galactoside 3(4)-fucosyltransferase 3: 102376263, 102376514; 4-galactosyl-N-acetylglucosaminide 3-alpha-L-fucosyltransferase: FUT9; galactoside alpha-1,3-fucosyltransferase 4: FUT4.
  Paragloboside <=> IV4Gala-nLc4-Cer. UDP-D-galactose + Paragloboside <=> UDP + IV4Gala-nLc4-Cer (R11375, EC 2.4.1.228). Catalysed by lactosylceramide 4-alpha-galactosyltransferase: A4GALT.
  Paragloboside <=> PX2. UDP-N-acetyl-D-galactosamine + Paragloboside <=> UDP + PX2 (R11378, EC 2.4.1.79). Catalysed by galactosylgalactosylglucosylceramide beta-D-acetylgalactosaminyltransferase: B3GALNT1.
  L-Fucose <=> L-Fucono-1,5-lactone. L-Fucose + NAD+ <=> L-Fucono-1,5-lactone + NADH + H+ (R08926, EC 1.1.1.122). Catalysed by D-threo-aldose 1-dehydrogenase: HSD17B14.
  Dolichyl diphosphate <=> Dolichyl phosphate. Dolichyl diphosphate + H2O <=> Dolichyl phosphate + Orthophosphate (R01004, EC 3.6.1.43). Catalysed by dolichyldiphosphatase: DOLPP1 (102383451).
  Peptide <=> L-Proline. Peptide + H2O <=> L-Proline + Peptide (R00135, EC 3.4.11.5). Catalysed by cytosol aminopeptidase: LAP3.
  Pyridoxal <=> Pyridoxal phosphate. Pyridoxal phosphate + H2O <=> Pyridoxal + Orthophosphate (R00173, EC 3.1.3.74). Catalysed by pyridoxal phosphatase: PDXP; pyridoxal phosphate phosphatase PHOSPHO2: PHOSPHO2.
  P1,P3-Bis(5'-adenosyl) triphosphate <=> ADP. P1,P3-Bis(5'-adenosyl) triphosphate + H2O <=> ADP + AMP (R00187, EC 3.6.1.29). Catalysed by ectonucleotide pyrophosphatase/phosphodiesterase family member 4: ENPP4 (102387455).
  4-Hydroxy-2-oxoglutarate <=> Glyoxylate. 4-Hydroxy-2-oxoglutarate <=> Pyruvate + Glyoxylate (R00470, EC 4.1.3.16). Catalysed by 4-hydroxy-2-oxoglutarate aldolase: HOGA1.
  L-Asparagine <=> L-Aspartate. L-Asparagine + H2O <=> L-Aspartate + Ammonia (R00485, EC 3.5.1.1). Catalysed by L-asparaginase / beta-aspartyl-peptidase: ASRGL1 (102385158).
  L-Asparagine <=> L-Aspartate. ATP + L-Aspartate + L-Glutamine + H2O <=> AMP + Diphosphate + L-Asparagine + L-Glutamate (R00578, EC 6.3.5.4). Catalysed by asparagine synthase (glutamine-hydrolysing): ASNS (102369310).
  ITP <=> IDP. ITP + H2O <=> IDP + Orthophosphate (R00719, EC 3.6.1.5). Catalysed by apyrase: ENTPD1, ENTPD3, 102380815, ENTPD8, 102381801.
  IDP <=> IMP. IDP + H2O <=> IMP + Orthophosphate (R00961, EC 3.6.1.5, 3.6.1.6, 3.6.1.64). Catalysed by apyrase: ENTPD1, ENTPD3, 102380815, ENTPD8, 102381801; ectonucleoside triphosphate diphosphohydrolase 5/6: ENTPD5, ENTPD6; soluble calcium-activated nucleotidase 1: CANT1; ectonucleoside triphosphate diphosphohydrolase 4: ENTPD4; U8 snoRNA-decapping enzyme: 102373084.
  ITP <=> IMP. ITP + H2O <=> IMP + Diphosphate (R00720, EC 3.6.1.66). Catalysed by XTP/dITP diphosphohydrolase: ITPA.
  ITP <=> IDP. ATP + IDP <=> ADP + ITP (R00722, EC 2.7.4.6). Catalysed by nucleoside-diphosphate kinase: NME6, 102374217, 102374469, NME3, NME7, 102388800; adenylate/nucleoside-diphosphate kinase: AK9.
  Ethanol <=> Acetaldehyde. Ethanol + NADP+ <=> Acetaldehyde + NADPH + H+ (R00746, EC 1.1.1.2). Catalysed by alcohol dehydrogenase (NADP+): AKR1A1.
  Ethanol <=> Acetaldehyde. Ethanol + NAD+ <=> Acetaldehyde + NADH + H+ (R00754, EC 1.1.1.1). Catalysed by S-(hydroxymethyl)glutathione dehydrogenase / alcohol dehydrogenase: 102387010; alcohol dehydrogenase 1/7: ADH1C, 102384852; alcohol dehydrogenase 4: 102386753.
  D-Sorbitol <=> D-Fructose. D-Sorbitol + NAD+ <=> D-Fructose + NADH + H+ (R00875, EC 1.1.1.14). Catalysed by L-iditol 2-dehydrogenase: SORD.
  beta-Alanyl-L-arginine <=> beta-Alanine. ATP + L-Arginine + beta-Alanine <=> ADP + Orthophosphate + beta-Alanyl-L-arginine (R00912, EC 6.3.2.11). Catalysed by carnosine synthase: CARNS1.
  P1,P4-Bis(5'-uridyl) tetraphosphate <=> UTP. P1,P4-Bis(5'-uridyl) tetraphosphate + H2O <=> UTP + UMP (R00969, EC 3.6.1.17). Catalysed by bis(5'-nucleosidyl)-tetraphosphatase: NUDT2.
  Dolichyl phosphate D-mannose <=> GDP-mannose + Dolichyl phosphate. GDP-mannose + Dolichyl phosphate <=> GDP + Dolichyl phosphate D-mannose (R01009, EC 2.4.1.83). Catalysed by dolichol-phosphate mannosyltransferase: DPM1 (102373794); dolichol phosphate-mannose biosynthesis regulatory protein: DPM2; dolichol-phosphate mannosyltransferase subunit 3: DPM3 (102375725).
  D-Ribose <=> D-Ribose 5-phosphate. ATP + D-Ribose <=> ADP + D-Ribose 5-phosphate (R01051, EC 2.7.1.15). Catalysed by ribokinase: RBKS (102370563).
  ADP-ribose <=> D-Ribose 5-phosphate. ADP-ribose + H2O <=> AMP + D-Ribose 5-phosphate (R01054, EC 3.6.1.13, 3.6.1.53). Catalysed by manganese-dependent ADP-ribose/CDP-alcohol diphosphatase: ADPRM (102378502); ADP-ribose diphosphatase / 8-oxo-dGDP phosphatase / ADP-D-ribose pyrophosphorylase: NUDT5 (102373059); ADP-ribose diphosphatase: NUDT9 (102378030).
  Histamine <=> L-Histidine. L-Histidine <=> Histamine + CO2 (R01167, EC 4.1.1.22). Catalysed by histidine decarboxylase: HDC (102388705).
  P1,P4-Bis(5'-guanosyl) tetraphosphate <=> GTP. P1,P4-Bis(5'-guanosyl) tetraphosphate + H2O <=> GTP + GMP (R01232, EC 3.6.1.17). Catalysed by bis(5'-nucleosidyl)-tetraphosphatase: NUDT2.
  2-Oxosuccinamate <=> Oxaloacetate. 2-Oxosuccinamate + H2O <=> Oxaloacetate + Ammonia (R00348, EC 3.5.1.3). Catalysed by omega-amidase: NIT2.
  Acyl-[acyl-carrier protein] <=> trans-2,3-Dehydroacyl-[acyl-carrier protein]. Acyl-[acyl-carrier protein] + NADP+ <=> trans-2,3-Dehydroacyl-[acyl-carrier protein] + NADPH + H+ (R01404, EC 1.3.1.-). Catalysed by fatty acid synthase, animal type: FASN; mitochondrial enoyl-[acyl-carrier protein] reductase / trans-2-enoyl-CoA reductase: MECR.
  D-Xylose <=> D-Xylonolactone. D-Xylose + NADP+ <=> D-Xylonolactone + NADPH + H+ (R01430, EC 1.1.1.179). Catalysed by dihydrodiol dehydrogenase / D-xylose 1-dehydrogenase (NADP): DHDH (102376323).
  D-Xylose <=> Xylitol. Xylitol + NADP+ <=> D-Xylose + NADPH + H+ (R01431, EC 1.1.1.21). Catalysed by aldehyde reductase: 102372371, 102373549.
  Cob(I)alamin <=> Cobamide coenzyme. ATP + Cob(I)alamin <=> Triphosphate + Cobamide coenzyme (R01492, EC 2.5.1.17). Catalysed by cob(I)alamin adenosyltransferase: MMAB.
  Deoxycytidine <=> dCMP. dCMP + H2O <=> Deoxycytidine + Orthophosphate (R01664, EC 3.1.3.5, 3.1.3.89). Catalysed by 5'-nucleotidase: 102368706, NT5M, NT5C, 102375304, NT5C2, NT5C1A; 5'-deoxynucleotidase: HDDC2; 5'-nucleotidase: NT5E.
  Deoxycytidine <=> dCMP. ATP + Deoxycytidine <=> ADP + dCMP (R01666, EC 2.7.1.74). Catalysed by deoxycitidine/deoxyadenosine/deoxyguanosine kinase: DCK, 102382818.
  Butanoic acid <=> Butanoyl-CoA. ATP + Butanoic acid + CoA <=> AMP + Diphosphate + Butanoyl-CoA (R01176, EC 6.2.1.2). Catalysed by medium-chain acyl-CoA synthetase: 102378620, 102378870, ACSM3 (102379120), 102387189, 102387447.
  Pyridoxal <=> 4-Pyridoxate. Pyridoxal + Oxygen + H2O <=> 4-Pyridoxate + Hydrogen peroxide (R01709, EC 1.2.3.1). Catalysed by aldehyde oxidase: 102376558, 102377274, 102377506, 102383614.
  Pyridoxal <=> Pyridoxamine. Pyridoxamine + H2O + Oxygen <=> Pyridoxal + Ammonia + Hydrogen peroxide (R01710, EC 1.4.3.5). Catalysed by pyridoxamine 5'-phosphate oxidase: PNPO.
  Pyridoxal <=> Pyridoxine. Pyridoxine + Oxygen <=> Pyridoxal + Hydrogen peroxide (R01711, EC 1.4.3.5). Catalysed by pyridoxamine 5'-phosphate oxidase: PNPO.
  (R)-S-Lactoylglutathione <=> (R)-Lactate. (R)-S-Lactoylglutathione + H2O <=> Glutathione + (R)-Lactate (R01736, EC 3.1.2.6). Catalysed by hydroxyacylglutathione hydrolase: 102381979.
  D-Sorbitol <=> alpha-D-Glucose. D-Sorbitol + NADP+ <=> alpha-D-Glucose + NADPH + H+ (R01787, EC 1.1.1.21). Catalysed by aldehyde reductase: 102372371, 102373549.
  Sedoheptulose <=> Sedoheptulose 7-phosphate. ATP + Sedoheptulose <=> ADP + Sedoheptulose 7-phosphate (R01844, EC 2.7.1.14). Catalysed by sedoheptulokinase: SHPK (102386784).
  D-Glucosamine <=> D-Glucosamine 6-phosphate. ATP + D-Glucosamine <=> ADP + D-Glucosamine 6-phosphate (R01961, EC 2.7.1.1). Catalysed by hexokinase: 102369501, 102370019, HK1, 102375051, 102385635.
  Histamine <=> Imidazole-4-acetaldehyde. Histamine + Oxygen + H2O <=> Imidazole-4-acetaldehyde + Ammonia + Hydrogen peroxide (R02150, EC 1.4.3.22). Catalysed by diamine oxidase: AOC1.
  Imidazole-4-acetaldehyde <=> Imidazole-4-acetate. Imidazole-4-acetaldehyde + NAD+ + H2O <=> Imidazole-4-acetate + NADH + H+ (R04065, EC 1.2.1.3). Catalysed by aldehyde dehydrogenase (NAD+): ALDH2, ALDH16A1, ALDH3A2; aldehyde dehydrogenase family 9 member A1: ALDH9A1; aldehyde dehydrogenase family 7 member A1: ALDH7A1.
  Histamine <=> N-Methylhistamine. S-Adenosyl-L-methionine + Histamine <=> S-Adenosyl-L-homocysteine + N-Methylhistamine (R02155, EC 2.1.1.8). Catalysed by histamine N-methyltransferase: 102388667.
  N-Methylhistamine <=> Methylimidazole acetaldehyde. N-Methylhistamine + H2O + Oxygen <=> Methylimidazole acetaldehyde + Ammonia + Hydrogen peroxide (R04674, EC 1.4.3.22, 1.4.3.4). Catalysed by monoamine oxidase: MAOA, 102375827; diamine oxidase: AOC1.
  Methylimidazole acetaldehyde <=> Methylimidazoleacetic acid. Methylimidazole acetaldehyde + NAD+ + H2O <=> Methylimidazoleacetic acid + NADH + H+ (R04996, EC 1.2.1.5). Catalysed by aldehyde dehydrogenase (NAD(P)+): 102380358, 102380930, 102385864.
  5alpha-Pregnane-3,20-dione <=> Progesterone. 5alpha-Pregnane-3,20-dione + NADP+ <=> Progesterone + NADPH + H+ (R02208, EC 1.3.1.22). Catalysed by 3-oxo-5-alpha-steroid 4-dehydrogenase 1: SRD5A1; 3-oxo-5-alpha-steroid 4-dehydrogenase 2: SRD5A2; 3-oxo-5-alpha-steroid 4-dehydrogenase 3 / polyprenol reductase: 102379264, 102384757.
  Prostaglandin H2 <=> Prostaglandin G2. Prostaglandin H2 + Acceptor + H2O <=> Prostaglandin G2 + Reduced acceptor (R00073, EC 1.14.99.1). Catalysed by prostaglandin-endoperoxide synthase 1: PTGS1 (102386481); prostaglandin-endoperoxide synthase 2: PTGS2 (102369126).
  Prostaglandin G2 <=> Arachidonate. Arachidonate + 2 Oxygen <=> Prostaglandin G2 (R01590, EC 1.14.99.1). Catalysed by prostaglandin-endoperoxide synthase 1: PTGS1; prostaglandin-endoperoxide synthase 2: PTGS2.
  Arachidonate <=> Phosphatidylcholine. Phosphatidylcholine + H2O <=> 1-Acyl-sn-glycero-3-phosphocholine + Arachidonate (R01317, EC 3.1.1.4). Catalysed by secretory phospholipase A2: 102368598, 102372245, 102373710, PLA2G1B, 102375479, 102375729, PLA2G12B, PLA2G3, PLA2G10, PLA2G12A; phospholipase B1, membrane-associated: PLB1; cytosolic phospholipase A2: PLA2G4A, 102377714, 102383974, 102384716, 102384971, 102385224, 102385462, PLA2G4C, 102385707, 102385959, 102386211, 102386454, 102387013, 112548143; HRAS-like suppressor 3: 102368407, 102368654, 102371845, 102376076, 102382502.
  12(S)-HPETE <=> Hepoxilin A3 (R07039, EC 5.4.4.7). Catalysed by hydroperoxy icosatetraenoate dehydratase/isomerase: 102375634, 102379888.
  12(S)-HPETE <=> Hepoxilin B3 (R07040, EC 5.4.4.7). Catalysed by hydroperoxy icosatetraenoate dehydratase/isomerase: 102375634, 102379888.
  Arachidonate <=> 14,15-EET. Arachidonate + Oxygen + NADPH + H+ <=> 14,15-EET + NADP+ + H2O (R07048, EC 1.14.14.1). Catalysed by cytochrome P450 family 2 subfamily C: 102372575, 102385966, 102386218; cytochrome P450 family 2 subfamily J: 102371261, 102371780.
  14,15-EET <=> 14,15-DHET. 14,15-EET + H2O <=> 14,15-DHET (R07108, EC 3.3.2.10). Catalysed by soluble epoxide hydrolase / lipid-phosphate phosphatase: EPHX2.
  Arachidonate <=> 11,12-EET. Arachidonate + Oxygen + NADPH + H+ <=> 11,12-EET + NADP+ + H2O (R07050, EC 1.14.14.1). Catalysed by cytochrome P450 family 2 subfamily C: 102372575, 102385966, 102386218; cytochrome P450 family 2 subfamily J: 102371261, 102371780.
  11,12-EET <=> 11,12-DHET. 11,12-EET + H2O <=> 11,12-DHET (R07109, EC 3.3.2.10). Catalysed by soluble epoxide hydrolase / lipid-phosphate phosphatase: EPHX2.
  Arachidonate <=> 8,9-EET. Arachidonate + Oxygen + NADPH + H+ <=> 8,9-EET + NADP+ + H2O (R07051, EC 1.14.14.1). Catalysed by cytochrome P450 family 2 subfamily C: 102372575, 102385966, 102386218; cytochrome P450 family 2 subfamily J: 102371261, 102371780.
  8,9-EET <=> 8,9-DHET. 8,9-EET + H2O <=> 8,9-DHET (R07110, EC 3.3.2.10). Catalysed by soluble epoxide hydrolase / lipid-phosphate phosphatase: EPHX2.
  Arachidonate <=> 5,6-EET. Arachidonate + Oxygen + NADPH + H+ <=> 5,6-EET + NADP+ + H2O (R07052, EC 1.14.14.1). Catalysed by cytochrome P450 family 2 subfamily C: 102372575, 102385966, 102386218; cytochrome P450 family 2 subfamily J: 102371261, 102371780.
  5,6-EET <=> 5,6-DHET. 5,6-EET + H2O <=> 5,6-DHET (R07111, EC 3.3.2.10). Catalysed by soluble epoxide hydrolase / lipid-phosphate phosphatase: EPHX2.
  Prostaglandin H2 <=> Prostaglandin I2 (R02267, EC 5.3.99.4). Catalysed by prostacyclin synthase: PTGIS (102380148).
  Prostaglandin D2 <=> Prostaglandin H2. Prostaglandin H2 <=> Prostaglandin D2 (R02266, EC 5.3.99.2). Catalysed by prostaglandin-H2 D-isomerase: 102385594, 102386173; prostaglandin-H2 D-isomerase / glutathione transferase: HPGDS.
  Thromboxane A2 <=> Prostaglandin H2. Prostaglandin H2 <=> Thromboxane A2 (R02268, EC 5.3.99.5). Catalysed by thromboxane-A synthase: TBXAS1 (102382949).
  Nicotinamide-beta-riboside <=> Nicotinamide. Nicotinamide-beta-riboside + Orthophosphate <=> Nicotinamide + alpha-D-Ribose 1-phosphate (R02294, EC 2.4.2.1). Catalysed by purine-nucleoside phosphorylase: 102367760, PNP, 102380838.
  Nicotinamide-beta-riboside <=> Nicotinamide D-ribonucleotide. Nicotinamide D-ribonucleotide + H2O <=> Nicotinamide-beta-riboside + Orthophosphate (R02323, EC 3.1.3.5). Catalysed by 5'-nucleotidase: 102368706, NT5M, NT5C, 102375304, NT5C2, NT5C1A; 5'-nucleotidase: NT5E.
  Nicotinamide D-ribonucleotide <=> NAD+. NAD+ + H2O <=> AMP + Nicotinamide D-ribonucleotide (R00103, EC 3.6.1.22, 3.6.1.9). Catalysed by ectonucleotide pyrophosphatase/phosphodiesterase family member 1/3: ENPP3, ENPP1; NAD+ diphosphatase: NUDT12, NUDT13.
  Nicotinamide D-ribonucleotide <=> NAD+. ATP + Nicotinamide D-ribonucleotide <=> Diphosphate + NAD+ (R00137, EC 2.7.7.1, 2.7.7.18). Catalysed by nicotinamide mononucleotide adenylyltransferase: NMNAT1, NMNAT3, NMNAT2.
  Nicotinamide D-ribonucleotide <=> Nicotinamide. Nicotinamide D-ribonucleotide + Diphosphate <=> Nicotinamide + 5-Phospho-alpha-D-ribose 1-diphosphate (R01271, EC 2.4.2.12). Catalysed by nicotinamide phosphoribosyltransferase: NAMPT (102386190).
  Nicotinamide-beta-riboside <=> Nicotinamide D-ribonucleotide. ATP + Nicotinamide-beta-riboside <=> ADP + Nicotinamide D-ribonucleotide (R02324, EC 2.7.1.22). Catalysed by nicotinamide/nicotinate riboside kinase: 102372660, NMRK2, NMRK1.
  Bilirubin <=> Bilirubin beta-diglucuronide. 2 UDP-glucuronate + Bilirubin <=> 2 UDP + Bilirubin beta-diglucuronide (R02389, EC 2.4.1.17). Catalysed by glucuronosyltransferase: 102375964, 102383435, 106721970.
  Bilirubin <=> Biliverdin. Bilirubin + NAD+ <=> Biliverdin + NADH + H+ (R02391, EC 1.3.1.24). Catalysed by biliverdin reductase: BLVRA (102371445); biliverdin reductase / flavin reductase: BLVRB (102387963).
  Bilirubin <=> Biliverdin. Bilirubin + NADP+ <=> Biliverdin + NADPH + H+ (R02393, EC 1.3.1.24). Catalysed by biliverdin reductase: BLVRA; biliverdin reductase / flavin reductase: BLVRB.
  Deoxycytidine <=> Deoxyuridine. Deoxycytidine + H2O <=> Deoxyuridine + Ammonia (R02485, EC 3.5.4.5). Catalysed by cytidine deaminase: CDA.
  Deoxyuridine <=> dUMP. ATP + Deoxyuridine <=> ADP + dUMP (R02099, EC 2.7.1.21). Catalysed by thymidine kinase: TK2, TK1.
  Deoxyuridine <=> dUMP. dUMP + H2O <=> Deoxyuridine + Orthophosphate (R02102, EC 3.1.3.5, 3.1.3.89). Catalysed by 5'-nucleotidase: 102368706, NT5M, NT5C, 102375304, NT5C2, NT5C1A; 5'-deoxynucleotidase: HDDC2; 5'-nucleotidase: NT5E.
  Deoxyuridine <=> Uracil. Deoxyuridine + Orthophosphate <=> Uracil + 2-Deoxy-D-ribose 1-phosphate (R02484, EC 2.4.2.3, 2.4.2.4, 2.4.2.1). Catalysed by uridine phosphorylase: UPP1, UPP2; thymidine phosphorylase: TYMP; purine-nucleoside phosphorylase: 102367760, PNP, 102380838.
  (R)-Lactaldehyde <=> Methylglyoxal. (R)-Lactaldehyde + NAD+ <=> Methylglyoxal + NADH + H+ (R02527, EC 1.1.1.79). Catalysed by glyoxylate/hydroxypyruvate reductase: 102368517, 102371638.
  (R)-S-Lactoylglutathione <=> Methylglyoxal. (R)-S-Lactoylglutathione <=> Glutathione + Methylglyoxal (R02530, EC 4.4.1.5). Catalysed by lactoylglutathione lyase: GLO1 (102372039).
  Prostaglandin F2alpha <=> Prostaglandin E2. Prostaglandin F2alpha + NADP+ <=> Prostaglandin E2 + NADPH + H+ (R02581, EC 1.1.1.184, 1.1.1.189). Catalysed by carbonyl reductase 1: 102386516.
  Prostaglandin E2 <=> Prostaglandin H2. Prostaglandin H2 <=> Prostaglandin E2 (R02265, EC 5.3.99.3). Catalysed by microsomal prostaglandin-E synthase 2: PTGES2 (102372152); microsomal prostaglandin-E synthase 1: PTGES (102385675); cytosolic prostaglandin-E synthase: PTGES3 (102380942).
  N-Trimethyl-2-aminoethylphosphonate <=> CMP-N-trimethyl-2-aminoethylphosphonate. CTP + N-Trimethyl-2-aminoethylphosphonate <=> Diphosphate + CMP-N-trimethyl-2-aminoethylphosphonate (R02590, EC 2.7.7.15). Catalysed by choline-phosphate cytidylyltransferase: PCYT1A, PCYT1B.
  CMP-N-trimethyl-2-aminoethylphosphonate <=> Diacylglyceryl-N-trimethyl-2-aminoethylphosphonate. CMP-N-trimethyl-2-aminoethylphosphonate + 1,2-Diacyl-sn-glycerol <=> CMP + Diacylglyceryl-N-trimethyl-2-aminoethylphosphonate (R04922, EC 2.7.8.2). Catalysed by diacylglycerol cholinephosphotransferase: CHPT1; choline/ethanolamine phosphotransferase: CEPT1.
  beta-D-Fructose 2,6-bisphosphate <=> beta-D-Fructose 6-phosphate. beta-D-Fructose 2,6-bisphosphate + H2O <=> beta-D-Fructose 6-phosphate + Orthophosphate (R02731, EC 3.1.3.46). Catalysed by 6-phosphofructo-2-kinase / fructose-2,6-biphosphatase 3: PFKFB3 (102388562); fructose-2,6-bisphosphatase: CCND2 (102388866).
  beta-D-Fructose 6-phosphate <=> alpha-D-Glucose 6-phosphate. alpha-D-Glucose 6-phosphate <=> beta-D-Fructose 6-phosphate (R02740, EC 5.3.1.9). Catalysed by glucose-6-phosphate isomerase: GPI.
  2-Deoxy-D-ribose 1-phosphate <=> 2-Deoxy-D-ribose 5-phosphate (R02749, EC 5.4.2.7). Catalysed by phosphoglucomutase / phosphopentomutase: PGM2.
  2-Deoxy-D-ribose 5-phosphate <=> D-Glyceraldehyde 3-phosphate. 2-Deoxy-D-ribose 5-phosphate <=> D-Glyceraldehyde 3-phosphate + Acetaldehyde (R01066, EC 4.1.2.4). Catalysed by deoxyribose-phosphate aldolase: DERA (102379786).
  2-Deoxy-D-ribose 5-phosphate <=> Deoxyribose. 2-Deoxy-D-ribose 5-phosphate + ADP <=> Deoxyribose + ATP (R02750, EC 2.7.1.15). Catalysed by ribokinase: RBKS.
  3-Oxoacyl-[acyl-carrier protein] <=> (3R)-3-Hydroxyacyl-[acyl-carrier protein]. (3R)-3-Hydroxyacyl-[acyl-carrier protein] + NADP+ <=> 3-Oxoacyl-[acyl-carrier protein] + NADPH + H+ (R02767, EC 1.1.1.-). Catalysed by carbonyl reductase 4 / 3-oxoacyl-[acyl-carrier protein] reductase beta subunit: CBR4.
  P1,P4-Bis(5'-xanthosyl) tetraphosphate <=> XTP. P1,P4-Bis(5'-xanthosyl) tetraphosphate + H2O <=> XTP + Xanthosine 5'-phosphate (R02805, EC 3.6.1.17). Catalysed by bis(5'-nucleosidyl)-tetraphosphatase: NUDT2.
  XTP <=> Xanthosine 5'-phosphate. XTP + H2O <=> Xanthosine 5'-phosphate + Diphosphate (R02720, EC 3.6.1.66). Catalysed by XTP/dITP diphosphohydrolase: ITPA.
  21-Deoxycortisol <=> Cortisol. 21-Deoxycortisol + [Reduced NADPH---hemoprotein reductase] + Oxygen <=> Cortisol + [Oxidized NADPH---hemoprotein reductase] + H2O (R02838, EC 1.14.14.16). Catalysed by steroid 21-monooxygenase: 112548178.
  5-Hydroxyindoleacetaldehyde <=> Serotonin. Serotonin + H2O + Oxygen <=> 5-Hydroxyindoleacetaldehyde + Ammonia + Hydrogen peroxide (R02908, EC 1.4.3.4). Catalysed by monoamine oxidase: MAOA, 102375827.
  Pantetheine <=> Pantetheine 4'-phosphate. ATP + Pantetheine <=> ADP + Pantetheine 4'-phosphate (R02971, EC 2.7.1.33). Catalysed by type II pantothenate kinase: 102375189, PANK2, PANK3.
  Pantetheine <=> Pantothenate. Pantetheine + H2O <=> Pantothenate + Cysteamine (R02973, EC 3.5.1.92). Catalysed by pantetheine hydrolase: 102384310, 102384548, 102386374.
  Leukotriene B4 <=> Leukotriene A4. Leukotriene A4 + H2O <=> Leukotriene B4 (R03057, EC 3.3.2.6). Catalysed by leukotriene-A4 hydrolase: LTA4H (102385788).
  Leukotriene A4 <=> 5(S)-HPETE. 5(S)-HPETE <=> Leukotriene A4 + H2O (R03058, EC 1.13.11.34). Catalysed by arachidonate 5-lipoxygenase: ALOX5 (102371605).
  5(S)-HPETE <=> Arachidonate. Arachidonate + Oxygen <=> 5(S)-HPETE (R01595, EC 1.13.11.34). Catalysed by arachidonate 5-lipoxygenase: ALOX5.
  5(S)-HPETE <=> 5(S)-HETE. 2 Glutathione + 5(S)-HPETE <=> Glutathione disulfide + 5(S)-HETE + H2O (R07034, EC 1.11.1.12). Catalysed by phospholipid-hydroperoxide glutathione peroxidase: GPX4.
  Leukotriene C4 <=> Leukotriene A4. Leukotriene A4 + Glutathione <=> Leukotriene C4 (R03059, EC 4.4.1.20). Catalysed by leukotriene-C4 synthase: 102373647, 102374413.
  3-Mercaptolactate <=> Mercaptopyruvate. 3-Mercaptolactate + NAD+ <=> Mercaptopyruvate + NADH + H+ (R03104, EC 1.1.1.27). Catalysed by L-lactate dehydrogenase: LDHB, LDHA.
  N-Formyl-L-aspartate <=> L-Aspartate. N-Formyl-L-aspartate + H2O <=> Formate + L-Aspartate (R00526, EC 3.5.1.15). Catalysed by aspartoacylase: ASPA.
  4-Trimethylammoniobutanal <=> 4-Trimethylammoniobutanoate. 4-Trimethylammoniobutanal + NAD+ + H2O <=> 4-Trimethylammoniobutanoate + NADH + H+ (R03283, EC 1.2.1.3, 1.2.1.47). Catalysed by aldehyde dehydrogenase (NAD+): ALDH2, ALDH16A1, ALDH3A2; aldehyde dehydrogenase family 9 member A1: ALDH9A1; aldehyde dehydrogenase family 7 member A1: ALDH7A1.
  4-Trimethylammoniobutanoate <=> Carnitine. 4-Trimethylammoniobutanoate + 2-Oxoglutarate + Oxygen <=> Carnitine + Succinate + CO2 (R02397, EC 1.14.11.1). Catalysed by gamma-butyrobetaine dioxygenase: BBOX1 (102382469).
  Pseudouridine <=> Pseudouridine 5'-phosphate. ATP + Pseudouridine <=> ADP + Pseudouridine 5'-phosphate (R03315, EC 2.7.1.83). Catalysed by pseudouridylate synthase / pseudouridine kinase: 102384925.
  D-myo-Inositol 1,3-bisphosphate <=> Inositol 1-phosphate. D-myo-Inositol 1,3-bisphosphate + H2O <=> Inositol 1-phosphate + Orthophosphate (R03330, EC 3.1.3.64). Catalysed by myotubularin: MTM1.
